Lactobacillus salivarius JCM1046 (Tjmoutinho/Lactobacillus): Glycerolipid metabolism
Organism: Ligilactobacillus salivarius
3 reactions and 5 genes.
The model file names no subsystems; reactions are grouped by the subsystem or pathway that their identifiers have in BiGG, VMH, KEGG or MetaCyc, so a group may be only a fragment of its pathway.

1. glycerol:NAD+ 2-oxidoreductase (rxn00762_c), EC 1.1.1.6
   NAD + Glycerol <=> NADH + H+ + Glycerone  (cytosol)
   Genes: 1624_._19_._peg_._32 or 1624_._19_._peg_._32

2. ATP:glycerol 3-phosphotransferase (rxn00615_c), EC 2.7.1.30
   ATP + Glycerol <=> ADP + H+ + Glycerol-3-phosphate  (cytosol)
   Genes: 1624_._19_._peg_._143

3. Glycerol:NAD+ oxidoreductase (rxn00763_c), EC 1.1.1.-, 1.1.1.1, 1.1.1.21
   NAD + Glycerol <=> NADH + H+ + D-Glyceraldehyde  (cytosol)
   Genes: 1624_._19_._peg_._1753 or 1624_._19_._peg_._1826 or 1624_._19_._peg_._1946

Genes: 1624_._19_._peg_._32, 1624_._19_._peg_._143, 1624_._19_._peg_._1753, 1624_._19_._peg_._1826, 1624_._19_._peg_._1946